Transport, extracellular in Lactobacillus rhamnosus HN001 (part 3 of 3)
Subsystem of AGORA2 Lactobacillus rhamnosus HN001, a genome-scale metabolic model of Lactobacillus rhamnosus HN001, version 2.01. It holds 492 reactions and 184 genes.
Reactions are grouped by the subsystem they have in other AGORA2 strains.

318. MOPS transport via ABC system
   ATP [cytoplasm] + H2O [cytoplasm] + 3-(n-Morpholino)Propanesulfonic Acid [extracellular] → ADP [cytoplasm] + H+ [cytoplasm] + 3-(n-Morpholino)Propanesulfonic Acid [cytoplasm] + phosphate [cytoplasm]
   Genes: unknown gene and LRH_RS01450 and LRH_RS01445

319. Glucuronate transport in via proton symport Morphine 3-Glucuronide
   H+ [extracellular] + Morphine 3-Glucuronide [extracellular] → H+ [cytoplasm] + Morphine 3-Glucuronide [cytoplasm]

320. Glucuronate transport in via proton symport Morphine 6-Glucuronide
   H+ [extracellular] + Morphine 6-Glucuronide [extracellular] → H+ [cytoplasm] + Morphine 6-Glucuronide [cytoplasm]

321. beta-glucuronidase reaction product export Morphine
   Morphine [cytoplasm] → Morphine [extracellular]

322. methanesulfonate transport via ABC system (periplasm)
   ATP [cytoplasm] + H2O [cytoplasm] + methanesulfonate [extracellular] → ADP [cytoplasm] + H+ [cytoplasm] + methanesulfonate [cytoplasm] + phosphate [cytoplasm]
   Genes: LRH_RS01445 and unknown gene and LRH_RS01450

323. Transport of Thf, Extracellular
   5-Methyltetrahydrofolate [cytoplasm] → 5-Methyltetrahydrofolate [extracellular]

324. Glucuronate transport in via proton symport Metronidazole Beta-D-Glucuronide
   H+ [extracellular] + Metronidazole Beta-D-Glucuronide [extracellular] → H+ [cytoplasm] + Metronidazole Beta-D-Glucuronide [cytoplasm]

325. beta-glucuronidase reaction product export Metronidazole
   Metronidazole [cytoplasm] → Metronidazole [extracellular]

326. Uptake of Nicotinic Acid
   Nicotinate [extracellular] → Nicotinate [cytoplasm]
   Genes: 486408.6.2681.peg

327. Sodium Proton Antiporter (H:Na Is 1:1)
   H+ [extracellular] + Sodium [cytoplasm] ⇌ H+ [cytoplasm] + Sodium [extracellular]
   Genes: LRH_RS12755 or (unknown gene and LRH_RS12755)

328. Transport of Ammonium ion, EC 3.2.1.18
   Ammonium [extracellular] ⇌ Ammonium [cytoplasm]

329. Glucuronate transport in via proton symport Nisoldipine (M5) Glucuronide
   H+ [extracellular] + Nisoldipine (M5) Glucuronide [extracellular] → H+ [cytoplasm] + Nisoldipine (M5) Glucuronide [cytoplasm]

330. beta-glucuronidase reaction product export Nisoldipine (M5)
   Nisoldipine (M5) [cytoplasm] → Nisoldipine (M5) [extracellular]

331. Glucuronate transport in via proton symport Norverapamil Glucuronide
   H+ [extracellular] + Norverapamil Glucuronide [extracellular] → H+ [cytoplasm] + Norverapamil Glucuronide [cytoplasm]

332. beta-glucuronidase reaction product export Norverapamil
   Norverapamil [cytoplasm] → Norverapamil [extracellular]

333. Glucuronate transport in via proton symport N-Hydroxylated Phenacetin Glucuronide
   N-Hydroxylated Phenacetin Glucuronide [extracellular] + H+ [extracellular] → N-Hydroxylated Phenacetin Glucuronide [cytoplasm] + H+ [cytoplasm]

334. beta-glucuronidase reaction product export N-Hydroxylated Phenacetin
   N-Hydroxylated Phenacetin [cytoplasm] → N-Hydroxylated Phenacetin [extracellular]

335. O2 transport in via diffusion
   O2 [extracellular] → O2 [cytoplasm]

336. Octadecanoate transport via proton symport
   H+ [extracellular] + octadecanoate (n-C18:0) [extracellular] → H+ [cytoplasm] + octadecanoate (n-C18:0) [cytoplasm]

337. Glucuronate transport in via proton symport O-Desmethylepigalantamine Glucuronide
   H+ [extracellular] + O-Desmethylepigalantamine Glucuronide [extracellular] → H+ [cytoplasm] + O-Desmethylepigalantamine Glucuronide [cytoplasm]

338. beta-glucuronidase reaction product export O-Desmethylepigalantamine
   O-Desmethylepigalantamine [cytoplasm] → O-Desmethylepigalantamine [extracellular]

339. Glucuronate transport in via proton symport O-Desmethylgalantamine Glucuronide
   H+ [extracellular] + O-Desmethylgalantamine Glucuronide [extracellular] → H+ [cytoplasm] + O-Desmethylgalantamine Glucuronide [cytoplasm]

340. beta-glucuronidase reaction product export O-Desmethylgalantamine
   O-Desmethylgalantamine [cytoplasm] → O-Desmethylgalantamine [extracellular]

341. Glucuronate transport in via proton symport Etravarine Monohydroxylated Glucuronide (M7)
   H+ [extracellular] + Etravarine Monohydroxylated Glucuronide (M7) [extracellular] → H+ [cytoplasm] + Etravarine Monohydroxylated Glucuronide (M7) [cytoplasm]

342. beta-glucuronidase reaction product export Etravarine Monohydroxylated (M1  M2  M3)
   Etravarine Monohydroxylated (M1, M2, M3) [cytoplasm] → Etravarine Monohydroxylated (M1, M2, M3) [extracellular]

343. Glucuronate transport in via proton symport Phenobarbital O-Glucuronide
   H+ [extracellular] + Phenobarbital O-Glucuronide [extracellular] → H+ [cytoplasm] + Phenobarbital O-Glucuronide [cytoplasm]

344. beta-glucuronidase reaction product export P-Hydroxyphenobarbital
   P-Hydroxyphenobarbital [cytoplasm] → P-Hydroxyphenobarbital [extracellular]

345. Lead (Pb+2) ABC transporter
   ATP [cytoplasm] + H2O [cytoplasm] + Lead [cytoplasm] → ADP [cytoplasm] + H+ [cytoplasm] + Lead [extracellular] + phosphate [cytoplasm]
   Genes: LRH_RS07825 or LRH_RS02515 or LRH_RS09580 or LRH_RS00120 or LRH_RS03295

346. L-phenylalanine reversible transport via proton symport
   H+ [extracellular] + L-phenylalanine [extracellular] ⇌ H+ [cytoplasm] + L-phenylalanine [cytoplasm]

347. Glucuronate transport in via proton symport 3-(3-Hydroxyphenyl)Propionate Glucuronide
   H+ [extracellular] + 3-(3-Hydroxyphenyl)Propionate Glucuronide [extracellular] → H+ [cytoplasm] + 3-(3-Hydroxyphenyl)Propionate Glucuronide [cytoplasm]

348. beta-glucuronidase reaction product export 3-(3-hydroxyphenyl)propionate
   p-hydroxyphenylpropionic acid [cytoplasm] → p-hydroxyphenylpropionic acid [extracellular]

349. Glucuronate transport in via proton symport Phenacetin Glucuronide
   H+ [extracellular] + Phenacetin Glucuronide [extracellular] → H+ [cytoplasm] + Phenacetin Glucuronide [cytoplasm]

350. phosphate transport via ABC system, EC 3.6.3.27
   ATP [cytoplasm] + H2O [cytoplasm] + phosphate [extracellular] → ADP [cytoplasm] + H+ [cytoplasm] + 2 phosphate [cytoplasm]
   Genes: LRH_RS11550 and (LRH_RS07240 or LRH_RS11555) and LRH_RS11545 and (LRH_RS11535 or LRH_RS11540)

351. Pantothenate transport via ECF transporter
   ATP [cytoplasm] + H2O [cytoplasm] + (R)-Pantothenate [extracellular] → ADP [cytoplasm] + H+ [cytoplasm] + phosphate [cytoplasm] + (R)-Pantothenate [cytoplasm]
   Genes: 486408.6.1115.peg

352. Glucuronate transport in via proton symport Probenecid Acyl Beta-D-Glucuronide
   H+ [extracellular] + Probenecid Acyl Beta-D-Glucuronide [extracellular] → H+ [cytoplasm] + Probenecid Acyl Beta-D-Glucuronide [cytoplasm]

353. beta-glucuronidase reaction product export Probenecid
   Probenecid [cytoplasm] → Probenecid [extracellular]

354. Glucuronate transport in via proton symport Prontosil Glucuronide
   H+ [extracellular] + Prontosil Glucuronide [extracellular] → H+ [cytoplasm] + Prontosil Glucuronide [cytoplasm]

355. beta-glucuronidase reaction product export Prontosil
   Prontosil [cytoplasm] → Prontosil [extracellular]

356. Glucuronate transport in via proton symport Propranolol Glucuronide
   H+ [extracellular] + Propranolol Glucuronide [extracellular] → H+ [cytoplasm] + Propranolol Glucuronide [cytoplasm]

357. beta-glucuronidase reaction product export Propranolol
   Propranolol [cytoplasm] → Propranolol [extracellular]

358. L-proline transport via ABC system
   ATP [cytoplasm] + H2O [cytoplasm] + L-proline [extracellular] → ADP [cytoplasm] + H+ [cytoplasm] + phosphate [cytoplasm] + L-proline [cytoplasm]
   Genes: LRH_RS08815 or LRH_RS08820

359. Glucuronate transport in via proton symport Paroxetine Mii Glucuronide
   H+ [extracellular] + Paroxetine Mii Glucuronide [extracellular] → H+ [cytoplasm] + Paroxetine Mii Glucuronide [cytoplasm]

360. beta-glucuronidase reaction product export Paroxetine Mii
   Paroxetine Mii [cytoplasm] → Paroxetine Mii [extracellular]

361. Glucuronate transport in via proton symport Paroxetine Mi Glucuronide
   H+ [extracellular] + Paroxetine Mi Glucuronide [extracellular] → H+ [cytoplasm] + Paroxetine Mi Glucuronide [cytoplasm]

362. beta-glucuronidase reaction product export Paroxetine Mi
   Paroxetine Mi [cytoplasm] → Paroxetine Mi [extracellular]

363. Putrescine-ABC transport, EC 3.6.3.31
   ATP [cytoplasm] + H2O [cytoplasm] + Putrescine [extracellular] → ADP [cytoplasm] + H+ [cytoplasm] + phosphate [cytoplasm] + Putrescine [cytoplasm]
   Genes: LRH_RS11230 and LRH_RS11235 and unknown genes and LRH_RS11225 and LRH_RS11220

364. Glucuronate transport in via proton symport pitavastatin-glucuronide
   H+ [extracellular] + pitavastatin-glucuronide [extracellular] → H+ [cytoplasm] + pitavastatin-glucuronide [cytoplasm]

365. beta-glucuronidase reaction product export pitavastatin
   pitavastatin [cytoplasm] → pitavastatin [extracellular]

366. Glucuronate transport in via proton symport pravastatin glucuronide
   H+ [extracellular] + pravastatin glucuronide [extracellular] → H+ [cytoplasm] + pravastatin glucuronide [cytoplasm]

367. beta-glucuronidase reaction product export pravastatin
   pravastatin [cytoplasm] → pravastatin [extracellular]

368. Pyridoxine transport via ECF transporter
   ATP [cytoplasm] + H2O [cytoplasm] + Pyridoxine [extracellular] → ADP [cytoplasm] + H+ [cytoplasm] + phosphate [cytoplasm] + Pyridoxine [cytoplasm]
   Genes: 486408.6.160_17.peg

369. Ubiquinone-8 uptake via ABC transporter
   ATP [cytoplasm] + H2O [cytoplasm] + Ubiquinone-8 [extracellular] → ADP [cytoplasm] + H+ [cytoplasm] + phosphate [cytoplasm] + Ubiquinone-8 [cytoplasm]

370. Glucuronate transport in via proton symport Lactam N-Glucuronide Of R406
   H+ [extracellular] + Lactam N-Glucuronide Of R406 [extracellular] → H+ [cytoplasm] + Lactam N-Glucuronide Of R406 [cytoplasm]

371. beta-glucuronidase reaction product export R406
   R406 [cytoplasm] → R406 [extracellular]

372. Glucuronate transport in via proton symport Glucuronide R529
   H+ [extracellular] + Glucuronide R529 [extracellular] → H+ [cytoplasm] + Glucuronide R529 [cytoplasm]

373. beta-glucuronidase reaction product export R529
   R529 [cytoplasm] → R529 [extracellular]

374. beta-glucuronidase reaction product export regorafenib
   Regorafenib [cytoplasm] → Regorafenib [extracellular]

375. Glucuronate transport in via proton symport Repaglinide Acyl-Beta-D-Glucuronide
   H+ [extracellular] + Repaglinide Acyl-Beta-D-Glucuronide [extracellular] → H+ [cytoplasm] + Repaglinide Acyl-Beta-D-Glucuronide [cytoplasm]

376. beta-glucuronidase reaction product export Repaglinide
   Repaglinide [cytoplasm] → Repaglinide [extracellular]

377. Riboflavin Transport (ATP Dependent)
   ATP [cytoplasm] + H2O [cytoplasm] + Riboflavin [extracellular] → ADP [cytoplasm] + H+ [cytoplasm] + phosphate [cytoplasm] + Riboflavin [cytoplasm]
   Genes: 486408.6.1807.peg

378. Glucuronate transport in via proton symport SKF 104557 Carbamyl Glucuronide
   H+ [extracellular] + SKF 104557 Carbamyl Glucuronide [extracellular] → H+ [cytoplasm] + SKF 104557 Carbamyl Glucuronide [cytoplasm]

379. beta-glucuronidase reaction product export SKF 104557  (N-Despropyl Ropinirole)
   SKF 104557 (N-Despropyl Ropinirole) [cytoplasm] → SKF 104557 (N-Despropyl Ropinirole) [extracellular]

380. Glucuronate transport in via proton symport SKF 96990 Glucuronide
   H+ [extracellular] + SKF 96990 Glucuronide [extracellular] → H+ [cytoplasm] + SKF 96990 Glucuronide [cytoplasm]

381. beta-glucuronidase reaction product export SKF 96990
   SKF 96990 [cytoplasm] → SKF 96990 [extracellular]

382. Glucuronate transport in via proton symport SKF 89124 Glucuronide
   H+ [extracellular] + SKF 89124 Glucuronide [extracellular] → H+ [cytoplasm] + SKF 89124 Glucuronide [cytoplasm]

383. beta-glucuronidase reaction product export Hydroxy Ropinirole
   Hydroxy Ropinirole [cytoplasm] → Hydroxy Ropinirole [extracellular]

384. Glucuronate transport in via proton symport rosuvastatin-glucuronide
   H+ [extracellular] + rosuvastatin-glucuronide [extracellular] → H+ [cytoplasm] + rosuvastatin-glucuronide [cytoplasm]

385. beta-glucuronidase reaction product export rosuvastatin
   rosuvastatin [cytoplasm] → rosuvastatin [extracellular]

386. salicin transport via PEP:Pyr PTS
   Phosphoenolpyruvate [cytoplasm] + Salicin [extracellular] → Pyruvate [cytoplasm] + Salicin 6-phosphate [cytoplasm]
   Genes: (LRH_RS06425 or LRH_RS10760) and LRH_RS07900 and (LRH_RS10760 or LRH_RS06425) and (LRH_RS10760 or LRH_RS06425) and unknown gene

387. D sorbitol transport via PEPPyr PTS
   Phosphoenolpyruvate [cytoplasm] + D-glucitol [extracellular] → Pyruvate [cytoplasm] + D-Sorbitol 6-phosphate [cytoplasm]
   Genes: (LRH_RS02785 or LRH_RS01555) and unknown gene and LRH_RS01545 and LRH_RS07900 and LRH_RS01550

388. beta-glucuronidase reaction product export Sb-611855 (Intermediate Of M3)
   Sb-611855 (Intermediate Of M3) [cytoplasm] → Sb-611855 (Intermediate Of M3) [extracellular]

389. beta-glucuronidase reaction product export Sb_Y (Intermediate Of M4)
   Sb_Y (Intermediate Of M4) [cytoplasm] → Sb_Y (Intermediate Of M4) [extracellular]

390. Glucuronate transport in via proton symport SCH 488128
   H+ [extracellular] + SCH 488128 [extracellular] → H+ [cytoplasm] + SCH 488128 [cytoplasm]

391. Glucuronate transport in via proton symport SCH 57871 Glucuronide
   H+ [extracellular] + SCH 57871 Glucuronide [extracellular] → H+ [cytoplasm] + SCH 57871 Glucuronide [cytoplasm]

392. beta-glucuronidase reaction product export SCH 57871
   SCH 57871 [cytoplasm] → SCH 57871 [extracellular]

393. L-serine reversible transport via proton symport
   H+ [extracellular] + L-serine [extracellular] ⇌ H+ [cytoplasm] + L-serine [cytoplasm]
   Genes: LRH_RS11110

394. Glucuronate transport in via proton symport Nw 1689 Acyl Glucuronide
   H+ [extracellular] + Nw 1689 Acyl Glucuronide [extracellular] → H+ [cytoplasm] + Nw 1689 Acyl Glucuronide [cytoplasm]

395. beta-glucuronidase reaction product export Nw 1689 (N-Dealkylated Safinamide)
   Nw 1689 (N-Dealkylated Safinamide) [cytoplasm] → Nw 1689 (N-Dealkylated Safinamide) [extracellular]

396. Glucuronate transport in via proton symport Sulfathiazole Glucuronide
   H+ [extracellular] + Sulfathiazole Glucuronide [extracellular] → H+ [cytoplasm] + Sulfathiazole Glucuronide [cytoplasm]

397. beta-glucuronidase reaction product export Sulfathiazole
   Sulfathiazole [cytoplasm] → Sulfathiazole [extracellular]

398. Glucuronate transport in via proton symport simvastatin-acyl-glucuronide
   H+ [extracellular] + simvastatin-acyl-glucuronide [extracellular] → H+ [cytoplasm] + simvastatin-acyl-glucuronide [cytoplasm]

399. Glucuronate transport in via proton symport 2-Sulfamoylacetylphenol Glucuronide
   H+ [extracellular] + 2-Sulfamoylacetylphenol Glucuronide [extracellular] → H+ [cytoplasm] + 2-Sulfamoylacetylphenol Glucuronide [cytoplasm]

400. beta-glucuronidase reaction product export 2-Sulfamoylacetylphenol
   2-Sulfamoylacetylphenol [cytoplasm] → 2-Sulfamoylacetylphenol [extracellular]

401. beta-glucuronidase reaction product export simvastatin dihydroxy acid form
   simvastatin dihydroxy acid form [cytoplasm] → simvastatin dihydroxy acid form [extracellular]

402. Glucuronate transport in via proton symport SN38 glucuronide
   H+ [extracellular] + SN38 glucuronide [extracellular] → H+ [cytoplasm] + SN38 glucuronide [cytoplasm]

403. beta-glucuronidase reaction product export SN-38 (active metabolite of irinotecan)
   SN-38 [cytoplasm] → SN-38 [extracellular]

404. sulfate transport in via proton symport
   H+ [extracellular] + sulfate [extracellular] ⇌ H+ [cytoplasm] + sulfate [cytoplasm]

405. spermidine transport via ABC system, EC 3.6.3.31
   ATP [cytoplasm] + H2O [cytoplasm] + Spermidine [extracellular] → ADP [cytoplasm] + H+ [cytoplasm] + phosphate [cytoplasm] + Spermidine [cytoplasm]
   Genes: LRH_RS11230 and LRH_RS11235 and unknown genes and LRH_RS11225 and LRH_RS11220

406. Glucuronate transport in via proton symport Sulfinpyrazone Glucuronide
   H+ [extracellular] + Sulfinpyrazone Glucuronide [extracellular] → H+ [cytoplasm] + Sulfinpyrazone Glucuronide [cytoplasm]

407. Glucuronate transport in via proton symport Sulfinpyrazone Sulfone Glucuronide
   H+ [extracellular] + Sulfinpyrazone Sulfone Glucuronide [extracellular] → H+ [cytoplasm] + Sulfinpyrazone Sulfone Glucuronide [cytoplasm]

408. beta-glucuronidase reaction product export Sulfinpyrazone Sulfone
   Sulfinpyrazone Sulfone [cytoplasm] → Sulfinpyrazone Sulfone [extracellular]

409. beta-glucuronidase reaction product export Sulfinpyrazone
   Sulfinpyrazone [cytoplasm] → Sulfinpyrazone [extracellular]

410. Glucuronate transport in via proton symport Sitagliptin M3 (Ether Glucuronide Conjugate Of A Hydroxylated Derivative)
   H+ [extracellular] + Sitagliptin M3 (Ether Glucuronide Conjugate Of A Hydroxylated Derivative) [extracellular] → H+ [cytoplasm] + Sitagliptin M3 (Ether Glucuronide Conjugate Of A Hydroxylated Derivative) [cytoplasm]

411. Glucuronate transport in via proton symport Sitagliptin M4 (N-Carbomyl Glucuronide Conjugate)
   H+ [extracellular] + Sitagliptin M4 (N-Carbomyl Glucuronide Conjugate) [extracellular] → H+ [cytoplasm] + Sitagliptin M4 (N-Carbomyl Glucuronide Conjugate) [cytoplasm]

412. beta-glucuronidase reaction product export Sitagliptin
   Sitagliptin [cytoplasm] → Sitagliptin [extracellular]

413. stachyose transport via ABC system (import)
   ATP [cytoplasm] + H2O [cytoplasm] + Stachyose [extracellular] → ADP [cytoplasm] + H+ [cytoplasm] + phosphate [cytoplasm] + Stachyose [cytoplasm]

414. succinate transport via proton symport
   H+ [extracellular] + Succinate [extracellular] ⇌ H+ [cytoplasm] + Succinate [cytoplasm]

415. sucrose transport via PEP:Pyr PTS, EC 2.7.1.69
   Phosphoenolpyruvate [cytoplasm] + Sucrose [extracellular] → Pyruvate [cytoplasm] + Sucrose 6-phosphate [cytoplasm]
   Genes: LRH_RS10400 and unknown gene and LRH_RS07900 and LRH_RS10400

416. sulfoacetate transport via ABC system
   ATP [cytoplasm] + H2O [cytoplasm] + sulfoacetate [extracellular] → ADP [cytoplasm] + H+ [cytoplasm] + phosphate [cytoplasm] + sulfoacetate [cytoplasm]
   Genes: LRH_RS01445 and LRH_RS01450 and unknown gene

417. Glucuronate transport in via proton symport S-4-Hydroxywarfarin Glucuronate
   S-4-Hydroxywarfarin Glucuronate [extracellular] + H+ [extracellular] → S-4-Hydroxywarfarin Glucuronate [cytoplasm] + H+ [cytoplasm]

418. beta-glucuronidase reaction product export S-4-Hydroxywarfarin
   S-4-Hydroxywarfarin [cytoplasm] → S-4-Hydroxywarfarin [extracellular]

419. Glucuronate transport in via proton symport S-6-Hydroxywarfarin Glucuronate
   S-6-Hydroxywarfarin Glucuronate [extracellular] + H+ [extracellular] → S-6-Hydroxywarfarin Glucuronate [cytoplasm] + H+ [cytoplasm]

420. beta-glucuronidase reaction product export S-6-Hydroxywarfarin
   S-6-Hydroxywarfarin [cytoplasm] → S-6-Hydroxywarfarin [extracellular]

421. D-Tagatose transport via ABC system
   ATP [cytoplasm] + H2O [cytoplasm] + D-tagatose [extracellular] → ADP [cytoplasm] + H+ [cytoplasm] + phosphate [cytoplasm] + D-tagatose [cytoplasm]

422. Glucuronate transport in via proton symport N-(2-Methyl-3-Chlorophenyl)-Anthranilic Acid
   H+ [extracellular] + N-(2-Methyl-3-Chlorophenyl)-Anthranilic Acid [extracellular] → H+ [cytoplasm] + N-(2-Methyl-3-Chlorophenyl)-Anthranilic Acid [cytoplasm]

423. taurine transport via ABC system, EC 3.6.3.36
   ATP [cytoplasm] + H2O [cytoplasm] + Taurine [extracellular] → ADP [cytoplasm] + H+ [cytoplasm] + phosphate [cytoplasm] + Taurine [cytoplasm]
   Genes: (LRH_RS01445 and LRH_RS01450 and unknown gene) or LRH_RS01430 or LRH_RS02365 or LRH_RS02360

424. Glucuronate transport in via proton symport Troglitazone Glucuronide
   H+ [extracellular] + Troglitazone Glucuronide [extracellular] → H+ [cytoplasm] + Troglitazone Glucuronide [cytoplasm]

425. beta-glucuronidase reaction product export Troglitazone
   Troglitazone [cytoplasm] → Troglitazone [extracellular]

426. Tetrahydrofolate secretion
   5,6,7,8-Tetrahydrofolate [cytoplasm] → 5,6,7,8-Tetrahydrofolate [extracellular]

427. thiamine transport via ABC system
   ATP [cytoplasm] + H2O [cytoplasm] + Thiamin [extracellular] → ADP [cytoplasm] + H+ [cytoplasm] + phosphate [cytoplasm] + Thiamin [cytoplasm]
   Genes: 486408.6.1144.peg

428. Thiamine Transport in via Proton Antiport
   H+ [cytoplasm] + Thiamin [extracellular] ⇌ H+ [extracellular] + Thiamin [cytoplasm]
   Genes: LRH_RS05300

429. L-threonine reversible transport via proton symport
   H+ [extracellular] + L-threonine [extracellular] ⇌ H+ [cytoplasm] + L-threonine [cytoplasm]

430. beta-glucuronidase reaction product export thiomethyl-sulphoxide-conjugate-acetaminophen
   thiomethyl-sulphoxide-conjugate-acetaminophen [cytoplasm] → thiomethyl-sulphoxide-conjugate-acetaminophen [extracellular]

431. beta-glucuronidase reaction product export Tolfenamic Acid 1A
   Tolfenamic Acid 1A [cytoplasm] → Tolfenamic Acid 1A [extracellular]

432. beta-glucuronidase reaction product export Tolfenamic Acid 1B
   Tolfenamic Acid 1B [cytoplasm] → Tolfenamic Acid 1B [extracellular]

433. beta-glucuronidase reaction product export Tolfenamic Acid 1X
   Tolfenamic Acid 1X [cytoplasm] → Tolfenamic Acid 1X [extracellular]

434. beta-glucuronidase reaction product export Tolfenamic Acid 2A
   Tolfenamic Acid 2A [cytoplasm] → Tolfenamic Acid 2A [extracellular]

435. beta-glucuronidase reaction product export Tolfenamic Acid 2
   Tolfenamic Acid 2 [cytoplasm] → Tolfenamic Acid 2 [extracellular]

436. beta-glucuronidase reaction product export Tolfenamic Acid 3
   Tolfenamic Acid 3 [cytoplasm] → Tolfenamic Acid 3 [extracellular]

437. beta-glucuronidase reaction product export Tolfenamic Acid 4
   Tolfenamic Acid 4 [cytoplasm] → Tolfenamic Acid 4 [extracellular]

438. Glucuronate transport in via proton symport N-(2-Hydroxymethyl-3-Chlorophenyl)-Anthranilic Acid
   H+ [extracellular] + N-(2-Hydroxymethyl-3-Chlorophenyl)-Anthranilic Acid [extracellular] → H+ [cytoplasm] + N-(2-Hydroxymethyl-3-Chlorophenyl)-Anthranilic Acid [cytoplasm]

439. Glucuronate transport in via proton symport N-(2-Hydroxymethyl-3-Chloro-4-Hydroxyphenyl)-Anthranilic Acid
   H+ [extracellular] + N-(2-Hydroxymethyl-3-Chloro-4-Hydroxyphenyl)-Anthranilic Acid [extracellular] → H+ [cytoplasm] + N-(2-Hydroxymethyl-3-Chloro-4-Hydroxyphenyl)-Anthranilic Acid [cytoplasm]

440. Glucuronate transport in via proton symport N-(2-Formyl-3-Chlorophenyl) Anthranilic Acid
   H+ [extracellular] + N-(2-Formyl-3-Chlorophenyl) Anthranilic Acid [extracellular] → H+ [cytoplasm] + N-(2-Formyl-3-Chlorophenyl) Anthranilic Acid [cytoplasm]

441. Glucuronate transport in via proton symport Tolfenamic Acid M4A
   H+ [extracellular] + Tolfenamic Acid M4A [extracellular] → H+ [cytoplasm] + Tolfenamic Acid M4A [cytoplasm]

442. Glucuronate transport in via proton symport N-(2-Methyl-3- Chloro-4-Hydroxyphenyl)-Anthranilic Acid
   H+ [extracellular] + N-(2-Methyl-3- Chloro-4-Hydroxyphenyl)-Anthranilic Acid [extracellular] → H+ [cytoplasm] + N-(2-Methyl-3- Chloro-4-Hydroxyphenyl)-Anthranilic Acid [cytoplasm]

443. Glucuronate transport in via proton symport Tolfenamic Acid M5A
   H+ [extracellular] + Tolfenamic Acid M5A [extracellular] → H+ [cytoplasm] + Tolfenamic Acid M5A [cytoplasm]

444. Glucuronate transport in via proton symport Tolfenamic Acid M5B
   H+ [extracellular] + Tolfenamic Acid M5B [extracellular] → H+ [cytoplasm] + Tolfenamic Acid M5B [cytoplasm]

445. Glucuronate transport in via proton symport N-(2-Carboxy-3-Chlorophenyl)-Anthranilic Acid
   H+ [extracellular] + N-(2-Carboxy-3-Chlorophenyl)-Anthranilic Acid [extracellular] → H+ [cytoplasm] + N-(2-Carboxy-3-Chlorophenyl)-Anthranilic Acid [cytoplasm]

446. Glucuronate transport in via proton symport N-(2-Methyl-3-Chloro-4-Metoxyphenyl)-Anthranilic Acid
   H+ [extracellular] + N-(2-Methyl-3-Chloro-4-Metoxyphenyl)-Anthranilic Acid [extracellular] → H+ [cytoplasm] + N-(2-Methyl-3-Chloro-4-Metoxyphenyl)-Anthranilic Acid [cytoplasm]

447. beta-glucuronidase reaction product export Tolfenamic Acid
   Tolfenamic Acid [cytoplasm] → Tolfenamic Acid [extracellular]

448. Glucuronate transport in via proton symport Telmisartan Glucuronide
   H+ [extracellular] + Telmisartan Glucuronide [extracellular] → H+ [cytoplasm] + Telmisartan Glucuronide [cytoplasm]

449. beta-glucuronidase reaction product export Telmisartan
   Telmisartan [cytoplasm] → Telmisartan [extracellular]

450. beta-glucuronidase reaction product export thiomethyl-conjugate-acetaminophen
   thiomethyl-conjugate-acetaminophen [cytoplasm] → thiomethyl-conjugate-acetaminophen [extracellular]

451. Glucuronate transport in via proton symport Tolcapone N-Acetyl Amino Glucuronide
   H+ [extracellular] + Tolcapone N-Acetyl Amino Glucuronide [extracellular] → H+ [cytoplasm] + Tolcapone N-Acetyl Amino Glucuronide [cytoplasm]

452. beta-glucuronidase reaction product export Tolcapone N-Acetyl Amino Metabolite
   Tolcapone N-Acetyl Amino Metabolite [cytoplasm] → Tolcapone N-Acetyl Amino Metabolite [extracellular]

453. Glucuronate transport in via proton symport Tolcapone Amine Glucuronide
   H+ [extracellular] + Tolcapone Amine Glucuronide [extracellular] → H+ [cytoplasm] + Tolcapone Amine Glucuronide [cytoplasm]

454. beta-glucuronidase reaction product export Tolcapone Amine Derivative
   Tolcapone Amine Derivative [cytoplasm] → Tolcapone Amine Derivative [extracellular]

455. Glucuronate transport in via proton symport Tolcapone 3-Beta-D-Glucuronide
   H+ [extracellular] + Tolcapone 3-Beta-D-Glucuronide [extracellular] → H+ [cytoplasm] + Tolcapone 3-Beta-D-Glucuronide [cytoplasm]

456. beta-glucuronidase reaction product export Tolcapone
   Tolcapone [cytoplasm] → Tolcapone [extracellular]

457. beta-glucuronidase reaction product export Tempol Hydroxylamine
   Tempol Hydroxylamine [cytoplasm] → Tempol Hydroxylamine [extracellular]

458. Glucuronate transport in via proton symport Tempol 1-O-Glucuronide And 4-O-Glucoside
   H+ [extracellular] + Tempol 1-O-Glucuronide And 4-O-Glucoside [extracellular] → H+ [cytoplasm] + Tempol 1-O-Glucuronide And 4-O-Glucoside [cytoplasm]

459. Glucuronate transport in via proton symport Tempol 4-O-Glucuronide
   H+ [extracellular] + Tempol 4-O-Glucuronide [extracellular] → H+ [cytoplasm] + Tempol 4-O-Glucuronide [cytoplasm]

460. beta-glucuronidase reaction product export Tempol 4-O-Glucoside
   Tempol 4-O-Glucoside [cytoplasm] → Tempol 4-O-Glucoside [extracellular]

461. trehalose transport via PEP:Pyr PTS, EC 2.7.1.69
   Phosphoenolpyruvate [cytoplasm] + Trehalose [extracellular] → Pyruvate [cytoplasm] + alpha,alpha-Trehalose 6-phosphate [cytoplasm]
   Genes: unknown gene and LRH_RS12690 and LRH_RS12690 and LRH_RS07900

462. L-tryptophan reversible transport via proton symport
   H+ [extracellular] + L-tryptophan [extracellular] ⇌ H+ [cytoplasm] + L-tryptophan [cytoplasm]

463. Glucuronate transport in via proton symport thiomethyl-sulphoxide-acetaminophen-glucuronide
   H+ [extracellular] + thiomethyl-sulphoxide-acetaminophen-glucuronide [extracellular] → H+ [cytoplasm] + thiomethyl-sulphoxide-acetaminophen-glucuronide [cytoplasm]

464. Tyramine transport in via proton symport reversible
   H+ [extracellular] + Tyramine [extracellular] ⇌ H+ [cytoplasm] + Tyramine [cytoplasm]

465. L-tyrosine reversible transport via proton symport
   H+ [extracellular] + L-tyrosine [extracellular] ⇌ H+ [cytoplasm] + L-tyrosine [cytoplasm]

466. uracil transport in via proton symport
   H+ [extracellular] + uracil [extracellular] → H+ [cytoplasm] + uracil [cytoplasm]
   Genes: LRH_RS05300 or LRH_RS06220

467. Urea Transport via Facilitate Diffusion
   Urea [extracellular] ⇌ Urea [cytoplasm]

468. L-valine transport via ABC system
   ATP [cytoplasm] + H2O [cytoplasm] + L-valine [extracellular] → ADP [cytoplasm] + H+ [cytoplasm] + phosphate [cytoplasm] + L-valine [cytoplasm]
   Genes: 486408.6.2655_24.peg or 486408.6.2656_25.peg or 486408.6.2657_26.peg or 486408.6.2658_23.peg or 486408.6.2659_22.peg

469. L-valine reversible transport via proton symport
   H+ [extracellular] + L-valine [extracellular] ⇌ H+ [cytoplasm] + L-valine [cytoplasm]
   Genes: LRH_RS12605 or LRH_RS08160

470. L-Valine Transport in via Sodium Symport
   Sodium [extracellular] + L-valine [extracellular] → Sodium [cytoplasm] + L-valine [cytoplasm]
   Genes: 486408.6.1088_27.peg or 486408.6.169_27.peg

471. xanthine transport in via proton symport
   H+ [extracellular] + Xanthine [extracellular] → H+ [cytoplasm] + Xanthine [cytoplasm]
   Genes: 486408.6.1453.peg

472. D-Xylose Reversible Transport
   aldehydo-D-xylose [extracellular] ⇌ aldehydo-D-xylose [cytoplasm]
   Genes: LRH_RS12550

473. Major Facilitator(MFS) TCDB:2.A.1.14.6
   Chloride [extracellular] ⇌ Chloride [cytoplasm]

474. 7-Aminoclonazepam transport, reversible, hypothetical reaction
   7-Aminoclonazepam [extracellular] ⇌ 7-Aminoclonazepam [cytoplasm]

475. 7-Amino Nitrozepam transport, reversible, hypothetical reaction
   7-Amino Nitrozepam [extracellular] ⇌ 7-Amino Nitrozepam [cytoplasm]

476. Clonazepam transport, reversible, hypothetical reaction
   Clonazepam [extracellular] ⇌ Clonazepam [cytoplasm]

477. Nitrosochloramphenicol transport, reversible, hypothetical reaction
   Nitrosochloramphenicol [extracellular] ⇌ Nitrosochloramphenicol [cytoplasm]

478. Nitrazepam transport, reversible, hypothetical reaction
   Nitrazepam, Benzalin, Neozepam [extracellular] ⇌ Nitrazepam, Benzalin, Neozepam [cytoplasm]

479. beta-glucuronidase reaction product export Chloramphenicol
   Chloramphenicol [cytoplasm] → Chloramphenicol [extracellular]

480. Chloramphenicol transport, reversible, hypothetical reaction
   Chloramphenicol [extracellular] ⇌ Chloramphenicol [cytoplasm]

481. Copper transport via ABC system, EC 3.6.3.4
   ATP [cytoplasm] + Cu2+ [extracellular] + H2O [cytoplasm] → ADP [cytoplasm] + Cu2+ [cytoplasm] + H+ [cytoplasm] + phosphate [cytoplasm]
   Genes: LRH_RS07825 or LRH_RS03295 or LRH_RS09580 or WP_005685448.1 or LRH_RS00120 or LRH_RS02515

482. Copper export via ATPase, EC 3.6.3, 3.6.3.4
   ATP [cytoplasm] + Cu2+ [cytoplasm] + H2O [cytoplasm] → ADP [cytoplasm] + Cu2+ [extracellular] + H+ [cytoplasm] + phosphate [cytoplasm]
   Genes: LRH_RS07825 or LRH_RS09580 or WP_005685448.1 or LRH_RS00120 or LRH_RS03295 or LRH_RS02515

483. Glucuronate transport in via proton symport Hesperetin 3-O-Glucuronide (Aglycone Of Hesperidin)
   H+ [extracellular] + Hesperetin 3-O-Glucuronide (Aglycone Of Hesperidin) [extracellular] → H+ [cytoplasm] + Hesperetin 3-O-Glucuronide (Aglycone Of Hesperidin) [cytoplasm]

484. beta-glucuronidase reaction product export Hesperetin 3-O-Glucuronide (Aglycone Of Hesperidin)
   Hesperetin 3-O-Glucuronide (Aglycone Of Hesperidin) [cytoplasm] → Hesperetin 3-O-Glucuronide (Aglycone Of Hesperidin) [extracellular]

485. Glucuronate transport in via proton symport Hesperetin 7-O-Glucuronide (Aglycone Of Hesperidin)
   H+ [extracellular] + Hesperetin 7-O-Glucuronide (Aglycone Of Hesperidin) [extracellular] → H+ [cytoplasm] + Hesperetin 7-O-Glucuronide (Aglycone Of Hesperidin) [cytoplasm]

486. beta-glucuronidase reaction product export Hesperetin 7-O-Glucuronide (Aglycone Of Hesperidin)
   Hesperetin 7-O-Glucuronide (Aglycone Of Hesperidin) [cytoplasm] → Hesperetin 7-O-Glucuronide (Aglycone Of Hesperidin) [extracellular]

487. magnesium transport via ABC system, EC 3.6.3.2
   ATP [cytoplasm] + H2O [cytoplasm] + magnesium [extracellular] → ADP [cytoplasm] + H+ [cytoplasm] + magnesium [cytoplasm] + phosphate [cytoplasm]

488. magnesium transport in/out via permease (no H+)
   magnesium [cytoplasm] ⇌ magnesium [extracellular]
   Genes: WP_005687264.1 or LRH_RS13210 or LRH_RS02770 or LRH_RS14095

489. D-ribose transport out via ABC system
   ATP [cytoplasm] + H2O [cytoplasm] + D-ribose [cytoplasm] → ADP [cytoplasm] + H+ [cytoplasm] + phosphate [cytoplasm] + D-ribose [extracellular]
   Genes: LRH_RS09095 and LRH_RS09090 and LRH_RS09085 and LRH_RS09080

490. D-ribose transport via ABC system, EC 3.6.3.17
   ATP [cytoplasm] + H2O [cytoplasm] + D-ribose [extracellular] → ADP [cytoplasm] + H+ [cytoplasm] + phosphate [cytoplasm] + D-ribose [cytoplasm]
   Genes: LRH_RS09090 and LRH_RS09085 and LRH_RS09080 and LRH_RS09095

491. Glucuronate transport in via proton symport N-(2-Methyl-3-Chloro-5-Hydroxyphenyl)-Anthranilic Acid
   H+ [extracellular] + N-(2-Methyl-3-Chloro-5-Hydroxyphenyl)-Anthranilic Acid [extracellular] → H+ [cytoplasm] + N-(2-Methyl-3-Chloro-5-Hydroxyphenyl)-Anthranilic Acid [cytoplasm]

492. beta-glucuronidase reaction product export N-(2-Methyl-3-Chloro-5-Hydroxyphenyl)-Anthranilic Acid
   N-(2-Methyl-3-Chloro-5-Hydroxyphenyl)-Anthranilic Acid [cytoplasm] → N-(2-Methyl-3-Chloro-5-Hydroxyphenyl)-Anthranilic Acid [extracellular]